One subsystem of SRR22360819_bin.12 (ParkinsonLab/Chicken_microbiome), a genome-scale metabolic model of an organism or community that the file does not name: 3 reactions and 2 genes.

reaction | equation | compartment | EC | gene rule | PMID
UDPglucose 4-epimerase | UDP-glucose <=> UDP-galactose | cytosol | 5.1.3.2 | k141_19502_1667_663 | -
UDP-N-acetyl-D-glucosamine 4-epimerase | UDP-N-acetylglucosamine <=> UDP-N-acetyl-D-galactosamine | cytosol | 5.1.3.7 | k141_19502_1667_666 | -
dTDPglucose 4-epimerase | dTDPglucose <=> dTDP-galactose | cytosol | 5.1.3.2 | k141_19502_1667_663 | -

Genes: k141_19502_1667_663, k141_19502_1667_666

Subsystem: UDP-alpha-D-galactose biosynthesis